PRO transport in Acinetobacter baumannii strain 557600.4
Subsystem of iCN718 strain model 557600.4, a genome-scale metabolic model of Acinetobacter baumannii strain 557600.4. It holds 3 reactions and 4 genes.

- ATP C10H12N5O13P3 [cytosol] + H2O [cytosol] + L-Proline [extracellular space] → ADP C10H12N5O10P2 [cytosol] + H+ [cytosol] + Phosphate [cytosol] + L-Proline [cytosol]. L-proline transport via ABC system, encoded by ABAYE3090.
- H+ [extracellular space] + L-Proline [extracellular space] → H+ [cytosol] + L-Proline [cytosol]. L proline reversible transport via proton symport, encoded by ABAYE1328 or ABAYE2834.
- Sodium [extracellular space] + L-Proline [extracellular space] → Sodium [cytosol] + L-Proline [cytosol]. Na+/Proline-L symporter, encoded by ABAYE2105.